One subsystem of ER (cumbof/muODE), a genome-scale metabolic model of an organism or community that the file does not name: 42 reactions and 3 genes.

1. Succinyl-CoA:acetyl-CoA C-acyltransferase, EC 2.3.1.16, 2.3.1.9
   CoA + 3-Oxoadipyl-CoA → Acetyl-CoA + Succinyl-CoA  (cytosol)
   Genes: CP001107_1_636
   KEGG R00829; MetaNetX MNXR94967

2. (S)-3-Hydroxybutanoyl-CoA:NAD+ oxidoreductase, EC 1.1.1.35
   NAD + (S)-3-Hydroxybutyryl-CoA ⇌ H+ + NADH + Acetoacetyl-CoA  (cytosol)
   Genes: CP001107_1_637
   KEGG R01975; MetaNetX MNXR100541

3. 3-Hydroxypropionyl-CoA hydro-lyase, EC 4.2.1.116
   3-Hydroxypropanoyl-CoA ⇌ H2O + Acrylyl-CoA  (cytosol)
   Genes: CP001107_1_876
   KEGG R03045; MetaNetX MNXR100691

4. 3-Hydroxyisopentyl-CoA hydro-lyase, EC 4.2.1.17
   3-Hydroxyisovaleryl-CoA ⇌ H2O + H+ + Dimethylacryloyl-CoA  (cytosol)
   Genes: CP001107_1_876
   KEGG R04137; MetaNetX MNXR97882

5. (S)-3-Hydroxydodecanoyl-CoA hydro-lyase, EC 4.2.1.74
   (S)-3-Hydroxydodecanoyl-CoA ⇌ H2O + (2E)-Dodecenoyl-CoA  (cytosol)
   Genes: CP001107_1_876
   KEGG R04170; MetaNetX MNXR97890

6. (2S,3S)-3-Hydroxy-2-methylbutanoyl-CoA hydro-liase, EC 4.2.1.150
   2-methyl-3-hydroxy-butyryl-CoA ⇌ H2O + Tiglyl-CoA  (cytosol)
   Genes: CP001107_1_876
   KEGG R04204; MetaNetX MNXR97894

7. Enoyl-CoA-hydratase-1, EC 4.2.1.17
   H2O + H+ + Tiglyl-CoA ⇌ 3-Hydroxy-2-methyl-butyryl-CoA  (cytosol)
   Genes: CP001107_1_876

8. (S)-3-Hydroxyisobutyryl-CoA hydro-lyase, EC 4.2.1.150
   H2O + Methacrylyl-CoA ⇌ (S)-3-Hydroxyisobutyryl-CoA  (cytosol)
   Genes: CP001107_1_876
   MetaNetX MNXR97885

9. (S)-3-Hydroxyhexadecanoyl-CoA:NAD+ oxidoreductase, EC 1.1.1.35
   NAD + (S)-3-Hydroxyhexadecanoyl-CoA ⇌ H+ + NADH + 3-Oxopalmitoyl-CoA  (cytosol)
   Genes: CP001107_1_637
   KEGG R04737; MetaNetX MNXR100548

10. (S)-3-Hydroxyhexadecanoyl-CoA hydro-lyase, EC 4.2.1.74
   (S)-3-Hydroxyhexadecanoyl-CoA ⇌ H2O + (2E)-Hexadecenoyl-CoA  (cytosol)
   Genes: CP001107_1_876
   KEGG R04738; MetaNetX MNXR97892

11. (S)-3-Hydroxydodecanoyl-CoA:NAD+ oxidoreductase, EC 1.1.1.35
   NAD + (S)-3-Hydroxydodecanoyl-CoA ⇌ H+ + NADH + 3-Oxododecanoyl-CoA  (cytosol)
   Genes: CP001107_1_637
   KEGG R04741; MetaNetX MNXR100546

12. (S)-Hydroxydecanoyl-CoA:NAD+ oxidoreductase, EC 1.1.1.35
   NAD + (S)-Hydroxydecanoyl-CoA ⇌ H+ + NADH + 3-Oxodecanoyl-CoA  (cytosol)
   Genes: CP001107_1_637
   KEGG R04743; MetaNetX MNXR100545

13. (S)-Hydroxydecanoyl-CoA hydro-lyase, EC 4.2.1.74
   (S)-Hydroxydecanoyl-CoA ⇌ H2O + (2E)-Decenoyl-CoA  (cytosol)
   Genes: CP001107_1_876
   KEGG R04744; MetaNetX MNXR97889

14. (S)-Hydroxyoctanoyl-CoA:NAD+ oxidoreductase, EC 1.1.1.35
   NAD + (S)-Hydroxyoctanoyl-CoA ⇌ H+ + NADH + 3-Oxooctanoyl-CoA  (cytosol)
   Genes: CP001107_1_637
   KEGG R04745; MetaNetX MNXR100544

15. (S)-Hydroxyoctanoyl-CoA hydro-lyase, EC 4.2.1.74
   (S)-Hydroxyoctanoyl-CoA ⇌ H2O + (2E)-Octenoyl-CoA  (cytosol)
   Genes: CP001107_1_876
   KEGG R04746; MetaNetX MNXR97888

16. (S)-Hydroxyhexanoyl-CoA:NAD+ oxidoreductase, EC 1.1.1.35
   NAD + (S)-Hydroxyhexanoyl-CoA ⇌ H+ + NADH + 3-Oxohexanoyl-CoA  (cytosol)
   Genes: CP001107_1_637
   KEGG R04748; MetaNetX MNXR100543

17. (S)-Hydroxyhexanoyl-CoA hydro-lyase, EC 4.2.1.74
   (S)-Hydroxyhexanoyl-CoA ⇌ H2O + (2E)-Hexenoyl-CoA  (cytosol)
   Genes: CP001107_1_876
   KEGG R04749; MetaNetX MNXR97886

18. 3alpha,7alpha,24-trihydroxy-5beta-cholestanoyl-CoA:NAD+ oxidoreductase, EC 1.1.1.35
   NAD + 3alpha,7alpha,24-Trihydroxy-5beta-cholestanoyl-CoA ⇌ H+ + NADH + 3alpha,7alpha-Dihydroxy-5beta-24-oxocholestanoyl-CoA  (cytosol)
   Genes: CP001107_1_637
   KEGG R04810; MetaNetX MNXR109134

19. 3alpha,7alpha,12alpha,24-tetrahydroxy-5beta-cholestanoyl-CoA:NAD+ oxidoreductase, EC 1.1.1.35
   NAD + 3alpha,7alpha,12alpha,24-Tetrahydroxy-5beta-cholestanoyl-CoA ⇌ H+ + NADH + 3alpha,7alpha,12alpha-Trihydroxy-5beta-24-oxocholestanoyl-CoA  (cytosol)
   Genes: CP001107_1_637
   KEGG R04812; MetaNetX MNXR109136

20. 3alpha,7alpha,12alpha,24-tetrahydroxy-5beta-cholestanoyl-CoA:NAD+ oxidoreductase, EC 1.1.1.35
   NAD + (24R,25R)-3alpha,7alpha,12alpha,24-Tetrahydroxy-5beta-cholestan-26- oyl-CoA ⇌ H+ + NADH + 3alpha,7alpha,12alpha-Trihydroxy-5beta-24-oxocholestanoyl-CoA  (cytosol)
   Genes: CP001107_1_637

21. (3S)-3-Hydroxyacyl-CoA:NAD+ oxidoreductase, EC 1.1.1.35
   NAD + (Hydroxymethylphenyl)succinyl-CoA ⇌ H+ + NADH + Benzoylsuccinyl-CoA  (cytosol)
   Genes: CP001107_1_637
   KEGG R05575; MetaNetX MNXR109693

22. cis-2-Methyl-5-isopropylhexa-2,5-dienoyl-CoA hydro-lyase, EC 4.2.1.17
   H2O + cis-2-Methyl-5-isopropylhexa-2,5-dienoyl-CoA ⇌ 3-Hydroxy-2,6-dimethyl-5-methylene-heptanoyl-CoA  (cytosol)
   Genes: CP001107_1_876
   KEGG R06411; MetaNetX MNXR110228

23. trans-2-Methyl-5-isopropylhexa-2,5-dienoyl-CoA hydro-lyase, EC 4.2.1.17
   H2O + trans-2-Methyl-5-isopropylhexa-2,5-dienoyl-CoA ⇌ 3-Hydroxy-2,6-dimethyl-5-methylene-heptanoyl-CoA  (cytosol)
   Genes: CP001107_1_876
   KEGG R06412; MetaNetX MNXR110229

24. (S)-3-hydroxyacyl-CoA:NAD+ oxidoreductase, EC 1.1.1.35
   H+ + NADH + 3-Oxoadipyl-CoA → NAD + (3S)-3-Hydroxyadipyl-CoA  (cytosol)
   Genes: CP001107_1_637
   KEGG R06941; MetaNetX MNXR100555

25. (3S)-3-hydroxyacyl-CoA hydro-lyase, EC 4.2.1.17
   H2O + 5-Carboxy-2-pentenoyl-CoA ⇌ H+ + (3S)-3-Hydroxyadipyl-CoA  (cytosol)
   Genes: CP001107_1_876
   MetaNetX MNXR110666

26. (3S)-3-Hydroxyacyl-CoA:NAD+ oxidoreductase, EC 1.1.1.35
   NAD + (S)-3-Hydroxyacyl-CoA ⇌ H+ + NADH + 3-Oxoacyl-CoA  (cytosol)
   Genes: CP001107_1_637
   KEGG R01778; MetaNetX MNXR100551

27. (3S)-3-Hydroxyacyl-CoA hydro-lyase, EC 4.2.1.74
   (S)-3-Hydroxyacyl-CoA ⇌ H2O + trans-2-Enoyl-CoA  (cytosol)
   Genes: CP001107_1_876
   KEGG R02685; MetaNetX MNXR107667

28. (3R)-3-Hydroxyacyl-CoA hydro-lyase, EC 4.2.1.17
   (R)-3-Hydroxyacyl-CoA ⇌ H2O + cis-2,3-Dehydroacyl-CoA  (cytosol)
   Genes: CP001107_1_876
   KEGG R03224; MetaNetX MNXR108030

29. (S)-3-Hydroxytetradecanoyl-CoA:NAD+ oxidoreductase, EC 1.1.1.35
   H+ + NADH + 3-Oxotetradecanoyl-CoA → NAD + (S)-3-Hydroxytetradecanoyl-CoA  (cytosol)
   Genes: CP001107_1_637
   KEGG R04739; MetaNetX MNXR100547

30. (S)-3-Hydroxytetradecanoyl-CoA hydro-lyase, EC 4.2.1.74
   (S)-3-Hydroxytetradecanoyl-CoA ⇌ H2O + (2E)-Tetradecenoyl-CoA  (cytosol)
   Genes: CP001107_1_876
   KEGG R04740; MetaNetX MNXR97891

31. rxn07679, EC 4.2.1.74
   3-Hydroxy-OPC8-CoA ⇌ H2O + trans-2-Enoyl-OPC8-CoA  (cytosol)
   Genes: CP001107_1_876
   KEGG R07889; MetaNetX MNXR111472

32. rxn07680, EC 1.1.1.35
   NAD + 3-Hydroxy-OPC8-CoA ⇌ H+ + NADH + 3-Oxo-OPC8-CoA  (cytosol)
   Genes: CP001107_1_637
   KEGG R07890; MetaNetX MNXR111473

33. rxn07683, EC 4.2.1.74
   3-Hydroxy-OPC6-CoA ⇌ H2O + trans-2-Enoyl-OPC6-CoA  (cytosol)
   Genes: CP001107_1_876
   KEGG R07893; MetaNetX MNXR111476

34. rxn07684, EC 1.1.1.35
   NAD + 3-Hydroxy-OPC6-CoA ⇌ H+ + NADH + 3-Oxo-OPC6-CoA  (cytosol)
   Genes: CP001107_1_637
   KEGG R07894; MetaNetX MNXR111477

35. rxn07687, EC 4.2.1.74
   3-Hydroxy-OPC4-CoA ⇌ H2O + trans-2-Enoyl-OPC4-CoA  (cytosol)
   Genes: CP001107_1_876
   KEGG R07897; MetaNetX MNXR111480

36. rxn07688, EC 1.1.1.35
   NAD + 3-Hydroxy-OPC4-CoA ⇌ H+ + NADH + 3-Oxo-OPC4-CoA  (cytosol)
   Genes: CP001107_1_637
   KEGG R07898; MetaNetX MNXR111481

37. 3-hydroxy-5-methylhex-4-enoyl-CoA hydro-lyase, EC 4.2.1.17
   H2O + (2E)-5-Methylhexa-2,4-dienoyl-CoA ⇌ 3-Hydroxy-5-methylhex-4-enoyl-CoA  (cytosol)
   Genes: CP001107_1_876
   KEGG R08093; MetaNetX MNXR111672

38. 3-hydroxy-5-methylhex-4-enoyl-CoA:NAD+ oxidoreductase, EC 1.1.1.35
   NAD + 3-Hydroxy-5-methylhex-4-enoyl-CoA ⇌ H+ + NADH + 5-Methyl-3-oxo-4-hexenoyl-CoA  (cytosol)
   Genes: CP001107_1_637
   KEGG R08094; MetaNetX MNXR111673

39. 3-hydroxyacyl-CoA dehydratase (3-hydroxyoctadecanoyl-CoA), EC 4.2.1.17
   (S)-3-Hydroxyoctadecanoyl-CoA ⇌ H2O + (2E)-Octadecenoyl-CoA  (cytosol)
   Genes: CP001107_1_876

40. 3-hydroxyacyl-CoA dehydrogenase (3-oxooctadecanoyl-CoA), EC 1.1.1.35
   NAD + (S)-3-Hydroxyoctadecanoyl-CoA → H+ + NADH + 3-Oxostearoyl-CoA  (cytosol)
   Genes: CP001107_1_637

41. Enoyl-CoA hydratase, EC 4.2.1.17
   H2O + H+ + Methacrylyl-CoA ⇌ 3-Hydroxyisobutyryl-CoA  (cytosol)
   Genes: CP001107_1_876

42. 3-Hydroxy-2-methylpropanoate:NAD+ oxidoreductase, EC 1.1.1.35
   NAD + (2R)-3-hydroxy-2-methylpropanoate ⇌ H+ + NADH + (2S)-2-methyl-3-oxopropanoate  (cytosol)
   Genes: CP001107_1_637

Genes: CP001107_1_636, CP001107_1_637, CP001107_1_876

Subsystem: phenylacetate degradation I (aerobic)